Amino Acid Metabolism in an organism or community that the file does not name
Subsystem of 241209_NGAM_coef_update_GAM (AzizBenA/iABA974_SoF1_GEM), a genome-scale metabolic model of an organism or community that the file does not name. It holds 7 reactions and 4 genes.
The model file names no subsystems; reactions are grouped by the subsystem or pathway that their identifiers have in BiGG, VMH, KEGG or MetaCyc, so a group may be only a fragment of its pathway.

- (S)-2-Acetolactate + Thiamine diphosphate <=> Hydroxy ethyl Thiamin diphosphate + Pyruvate in the cytosol. (S)-2-Acetolactate pyruvate-lyase (carboxylating) (EC 2.2.1.6), encoded by AAFOLC_07030.
- Acetyl-CoA + 2-Oxoglutarate + H2O + 2 H+ => CoA + 2 Hydroxybutane 1 2 4 tricarboxylate C7H7O7 in the cytosol. Homocitrate synthase, encoded by AAFOLC_06685.
- L-Arogenate + Oxaloacetate <=> L-Aspartate + Prephenate + H+ in the cytosol. L-Aspartate 2-oxoglutarate aminotransferase, no gene assigned.
- H2O + L-Threonine O-3-phosphate <=> Phosphate + L-Threonine in the cytosol. Phospho-threonine phosphatase, no gene assigned.
- L-Glutamate 5-semialdehyde + H2O + NAD+ => L-Glutamate + 2 H+ + NADH in the cytosol. PUTA3 (EC 1.2.1.88, 1.5.1.12), encoded by AAFOLC_16295.
- N2-Acetyl-L-ornithine + L-Glutamate <=> N-Acetyl-L-glutamate + Ornithine in the cytosol. Ornithine transacetylase (EC 2.3.1.35), encoded by AAFOLC_20205.
- O2 + Phenylpyruvate <=> Benzaldehyde + H+ + Oxalate in the cytosol. Phenylpyruvate oxidation chemical, no gene assigned.

Genes: AAFOLC_07030, AAFOLC_06685, AAFOLC_20205, AAFOLC_16295